Oleispira_sp_MAG_02_testmultiplegenomes (TheMEMOLab/SalmonMicrobialGenomeAtlas_SMGA): Folate biosynthesis
Organism: an organism or community that the file does not name
10 reactions and 13 genes.
The model file names no subsystems; reactions are grouped by the subsystem or pathway that their identifiers have in BiGG, VMH, KEGG or MetaCyc, so a group may be only a fragment of its pathway.

1. GTP 8 9 hydrolase (R_rxn00302), EC 3.5.4.16
   H2O + GTP => Formamidopyrimidine nucleoside triphosphate  (cytosol)
   Genes: Oleispira_sp._MAG_02__testmultiplegenomes.RAST.CDS.279

2. formamidopyrimidine nucleoside triphosphate amidohydrolase (R_rxn03419), EC 3.5.4.16
   H2O + Formamidopyrimidine nucleoside triphosphate <=> H+ + Formate + 2,5-Diaminopyrimidine nucleoside triphosphate  (cytosol)
   Genes: Oleispira_sp._MAG_02__testmultiplegenomes.RAST.CDS.279

3. 2 5 Diaminopyrimidine nucleoside triphosphate mutase (R_rxn03421), EC 3.5.4.16
   2,5-Diaminopyrimidine nucleoside triphosphate <=> 2,5-Diamino-6-(5-triphosphoryl-3,4-trihydroxy-2-oxopentyl)- amino-4-oxopyrimidine  (cytosol)
   Genes: Oleispira_sp._MAG_02__testmultiplegenomes.RAST.CDS.279

4. 2 Amino 4 hydroxy 6 erythro 1 2 3 trihydroxypropyl dihydropteridine triphosphate hydrolase (R_rxn03174), EC 3.5.4.16
   2,5-Diamino-6-(5-triphosphoryl-3,4-trihydroxy-2-oxopentyl)- amino-4-oxopyrimidine => H2O + 2-Amino-4-hydroxy-6-(erythro-1,2,3-trihydroxypropyl)dihydropteridine triphosphate  (cytosol)
   Genes: Oleispira_sp._MAG_02__testmultiplegenomes.RAST.CDS.1306 or Oleispira_sp._MAG_02__testmultiplegenomes.RAST.CDS.279

5. 2 Amino 4 hydroxy 6 erythro 1 2 3 trihydroxypropyl dihydropteridine triphosphate phosphohydrolase alkaline optimum (R_rxn03167), EC 3.1.3.1
   3 H2O + 2-Amino-4-hydroxy-6-(erythro-1,2,3-trihydroxypropyl)dihydropteridine triphosphate => 3 H+ + 3 Phosphate + Dihydroneopterin  (cytosol)
   Genes: (Oleispira_sp._MAG_02__testmultiplegenomes.RAST.CDS.518 or Oleispira_sp._MAG_02__testmultiplegenomes.RAST.CDS.1670 or Oleispira_sp._MAG_02__testmultiplegenomes.RAST.CDS.1694 or Oleispira_sp._MAG_02__testmultiplegenomes.RAST.CDS.1695 or Oleispira_sp._MAG_02__testmultiplegenomes.RAST.CDS.994 or Oleispira_sp._MAG_02__testmultiplegenomes.RAST.CDS.2102) or Oleispira_sp._MAG_02__testmultiplegenomes.RAST.CDS.2135

6. chorismate L glutamine aminotransferase (R_rxn01257), EC 2.6.1.85
   L-Glutamine + Chorismate <=> L-Glutamate + 4-amino-4-deoxychorismate  (cytosol)
   Genes: Oleispira_sp._MAG_02__testmultiplegenomes.RAST.CDS.29

7. 4 amino 4 deoxychorismate pyruvate lyase (R_rxn03841), EC 4.1.3.38
   4-amino-4-deoxychorismate => H+ + Pyruvate + 4-Aminobenzoate  (cytosol)
   Genes: Oleispira_sp._MAG_02__testmultiplegenomes.RAST.CDS.267

8. 2 amino 4 hydroxy 6 hydroxymethyl 7 8 dihydropteridine 4 aminobenzoate 2 amino 4 hydroxydihydropteridine 6 methenyltransferase (R_rxn02200), EC 2.5.1.15
   4-Aminobenzoate + 6-hydroxymethyl dihydropterin <=> H2O + Dihydropteroate  (cytosol)
   Genes: Oleispira_sp._MAG_02__testmultiplegenomes.RAST.CDS.2238 or Oleispira_sp._MAG_02__testmultiplegenomes.RAST.CDS.1162

9. 2 amino 4 hydroxy 6 hydroxymethyl 7 8 dihydropteridine diphosphate 4 aminobenzoate 2 amino 4 hydroxydihydropteridine 6 methenyltransferase (R_rxn02201), EC 2.5.1.15
   4-Aminobenzoate + 6-hydroxymethyl-dihydropterin pyrophosphate => H+ + Diphosphate + Dihydropteroate  (cytosol)
   Genes: Oleispira_sp._MAG_02__testmultiplegenomes.RAST.CDS.2238 or Oleispira_sp._MAG_02__testmultiplegenomes.RAST.CDS.1162

10. ATP 2 amino 4 hydroxy 6 hydroxymethyl 7 8 dihydropteridine 6 pyrophosphotransferase (R_rxn02503), EC 2.7.6.3
   ATP + 6-hydroxymethyl dihydropterin => H+ + AMP + 6-hydroxymethyl-dihydropterin pyrophosphate  (cytosol)
   Genes: Oleispira_sp._MAG_02__testmultiplegenomes.RAST.CDS.1162

Genes: Oleispira_sp._MAG_02__testmultiplegenomes.RAST.CDS.279, Oleispira_sp._MAG_02__testmultiplegenomes.RAST.CDS.29, Oleispira_sp._MAG_02__testmultiplegenomes.RAST.CDS.2238, Oleispira_sp._MAG_02__testmultiplegenomes.RAST.CDS.1162, Oleispira_sp._MAG_02__testmultiplegenomes.RAST.CDS.518, Oleispira_sp._MAG_02__testmultiplegenomes.RAST.CDS.1670, Oleispira_sp._MAG_02__testmultiplegenomes.RAST.CDS.1694, Oleispira_sp._MAG_02__testmultiplegenomes.RAST.CDS.1695, Oleispira_sp._MAG_02__testmultiplegenomes.RAST.CDS.994, Oleispira_sp._MAG_02__testmultiplegenomes.RAST.CDS.2102, Oleispira_sp._MAG_02__testmultiplegenomes.RAST.CDS.2135, Oleispira_sp._MAG_02__testmultiplegenomes.RAST.CDS.1306, Oleispira_sp._MAG_02__testmultiplegenomes.RAST.CDS.267